One subsystem of AGORA2 Bifidobacterium breve MCC 1604, a genome-scale metabolic model of Bifidobacterium breve MCC 1604, version 2.01: 3 reactions and 1 gene.

- Water + 1D-myo-inositol 1-phosphate(2-) => myo-inositol + hydrogenphosphate in the cytosol. Myo-Inositol 1-Phosphatase (EC 3.1.3.25), encoded by BBM1604_RS08065.
- Water + 1D-myo-inositol 3-phosphate(2-) => myo-inositol + hydrogenphosphate in the cytosol. Myo-Inositol 3-Phosphatase (EC 3.1.3.25), encoded by BBM1604_RS08065.
- Water + 1D-myo-inositol 4-phosphate(2-) => myo-inositol + hydrogenphosphate in the cytosol. Myo-Inositol 4-Phosphatase (EC 3.1.3.25), encoded by BBM1604_RS08065.

Subsystem: Inositol phosphate metabolism